One subsystem of Lactobacillus farciminis KCTC 3681 = DSM 20184 (Tjmoutinho/Lactobacillus), a genome-scale metabolic model of Companilactobacillus farciminis KCTC 3681 = DSM 20184: 4 reactions and 2 genes.
The model file names no subsystems; reactions are grouped by the subsystem or pathway that their identifiers have in BiGG, VMH, KEGG or MetaCyc, so a group may be only a fragment of its pathway.

reaction | equation | compartment | EC | gene rule | PMID
2-amino-4-hydroxy-6-hydroxymethyl-7,8-dihydropteridine-diphosphate:4-aminobenzoate 2-amino-4-hydroxydihydropteridine-6-methenyltransferase | ABEE + 2-Amino-4-hydroxy-6-hydroxymethyl-7-8-dihydropteridinediphosphate → PPi + H+ + Dihydropteroate | cytosol | 2.5.1.15 | 936140_._5_._peg_._1368 | -
2-amino-4-hydroxy-6-hydroxymethyl-7,8-dihydropteridine:4-aminobenzoate 2-amino-4-hydroxydihydropteridine-6-methenyltransferase | ABEE + 6-hydroxymethyl dihydropterin ⇌ H2O + Dihydropteroate | cytosol | 2.5.1.15 | 936140_._5_._peg_._1368 | -
7,8-dihydropteroate:L-glutamate ligase (ADP-forming) | ATP + L-Glutamate + Dihydropteroate → ADP + Phosphate + H+ + Dihydrofolate | cytosol | 6.3.2.12, 6.3.2.17 | 936140_._5_._peg_._1912 and 936140_._5_._peg_._1912 | -
Tetrahydrofolate:L-glutamate gamma-ligase (ADP-forming) | ATP + L-Glutamate + Tetrahydrofolate → ADP + Phosphate + H+ + THF-L-glutamate | cytosol | 6.3.2.17 | 936140_._5_._peg_._1912 and 936140_._5_._peg_._1912 | -

Subsystem: Folate biosynthesis